Ubiquinone and other terpenoid-quinone biosynthesis in an organism or community that the file does not name
Subsystem of Model Exported from COBRA Toolbox (emilpaulitz/PCM), a genome-scale metabolic model of an organism or community that the file does not name. It holds 18 reactions and 11 genes.

1. phytyl-diphosphate:homogentisate phytyltransferase (decarboxylating), EC 2.5.1.115
   [PR010401] Phytyl_diphosphate + Homogentisate -> CO2, carbon dioxide + Diphosphate, Pyrophosphate + 2-Methyl-6-phytylquinol  (chloroplast)
   Genes: At2g18950
   Note: Imported from aragem model, gpr from Uniprot

2. S-adenosyl-L-methionine:2-methyl-6-phytyl-1,4-benzoquinol C3-methyltransferase, EC 2.1.1.295
   S-Adenosylmethionine + 2-Methyl-6-phytylquinol <-> Adenosylhomocysteine + H+, proton + 2,3-Dimethyl-5-phytylquinol  (chloroplast)
   Genes: At3g63410

3. S-adenosyl-L-methionine:2-phytyl-1,4-naphthoquinol C-methyltransferase, EC 2.1.1.329
   S-Adenosylmethionine + Demethylphylloquinol <-> Adenosylhomocysteine + H+, proton + Phylloquinol  (chloroplast)
   Genes: At1g23360

4. chorismate hydroxymutase, EC 5.4.4.2
   2 H+, proton + Chorismate <-> Isochorismate  (chloroplast)
   Genes: At1g18870 or At1g74710

5. 2-succinyl-5-enolpyruvyl-6-hydroxy-3-cyclohexene-1-carboxylate synthase, EC 2.2.1.9
   alpha-Ketoglutarate, 2-Oxoglutarate + 2 H+, proton + Isochorismate -> CO2, carbon dioxide + 2-Succinyl-5-enolpyruvyl-6-hydroxy-3-cyclohexene-1-carboxylate  (chloroplast)
   Genes: At1g68890/At1g68900
   Note: Imported from aragem model, gpr from Uniprot

6. 2-succinyl-6-hydroxy-2,4-cyclohexadiene-1-carboxylate synthase, EC 4.2.99.20
   2-Succinyl-5-enolpyruvyl-6-hydroxy-3-cyclohexene-1-carboxylate -> Pyruvate + H+, proton + (1R,6R)-6-Hydroxy-2-succinylcyclohexa-2,4-diene-1-carboxylate  (chloroplast)
   Genes: At1g68890/At1g68900
   Note: Imported from aragem model, gpr from Uniprot

7. O-succinylbenzoate:CoA ligase (AMP-forming), EC 6.2.1.26
   Adenosine 5-triphosphate + Coenzyme A + 3 H+, proton + 2-Succinylbenzoate -> Diphosphate, Pyrophosphate + Adenosine 5-monophosphate + 2-Succinylbenzoyl-CoA  (chloroplast)
   Genes: At1g30520
   Note: Imported from aragem model, gpr from Uniprot

8. 4-(2-carboxyphenyl)-4-oxobutanoyl-CoA dehydratase (cyclizing), EC 4.1.3.36
   2-Succinylbenzoyl-CoA -> H2O, water + 1,4-Dihydroxy-2-naphthoyl-CoA  (chloroplast)
   Note: Evidence and GPR from Uniprot or BRENDA

9. NADPH:demethylphylloquinone oxidoreductase, EC 1.6.5.12
   Nicotinamide adenine dinucleotide phosphate - reduced + H+, proton + 2-Phytyl-1,4-naphthoquinone <-> Nicotinamide adenine dinucleotide phosphate + Demethylphylloquinol  (chloroplast)
   Genes: At5g08740

10. S-adenosyl-L-methionine:6-geranylgeranyl-2-methylbenzene-1,4-diol C3-methyltransferase, EC 2.1.1.295
   S-Adenosylmethionine + 6-Geranylgeranyl-2-methylbenzene-1,4-diol <-> Adenosylhomocysteine + H+, proton + 6-Geranylgeranyl-2,3-dimethylbenzene-1,4-diol  (chloroplast)
   Genes: At3g63410

11. NADH:phylloquinone oxidoreductase, EC 1.6.5.2
   Nicotinamide adenine dinucleotide - reduced + H+, proton + Phylloquinone -> Nicotinamide adenine dinucleotide + Phylloquinol  (chloroplast)
   Note: Evidence and GPR from Uniprot or BRENDA

12. (1R,6R)-6-hydroxy-2-succinylcyclohexa-2,4-diene-1-carboxylate hydrolyase (2-succinylbenzoate-forming), EC 4.2.1.113
   (1R,6R)-6-Hydroxy-2-succinylcyclohexa-2,4-diene-1-carboxylate -> H2O, water + 2-Succinylbenzoate  (chloroplast)
   Genes: At1g68890/At1g68900
   Note: Imported from aragem model, gpr from Uniprot

13. gamma-tocopherol lyase (decyclizing), EC 5.5.1.24
   2,3-Dimethyl-5-phytylquinol <-> gamma-Tocopherol  (chloroplast)
   Genes: At4g32770

14. S-adenosyl-L-methionine:gamma-tocopherol 5-O-methyltransferase, EC 2.1.1.95
   S-Adenosylmethionine + gamma-Tocopherol -> Adenosylhomocysteine + H+, proton + alpha-Tocopherol  (chloroplast)
   Genes: At1g64970
   Note: Imported from aragem model, gpr from Uniprot

15. delta-tocopherol lyase (decyclizing), EC 5.5.1.24
   2-Methyl-6-phytylquinol <-> delta-Tocopherol  (chloroplast)
   Genes: At4g32770

16. S-adenosyl-L-methionine:delta-tocopherol 5-O-methyltransferase, EC 2.1.1.95
   S-Adenosylmethionine + delta-Tocopherol -> Adenosylhomocysteine + H+, proton + beta-Tocopherol  (chloroplast)
   Genes: At1g64970
   Note: Imported from aragem model, gpr from Uniprot

17. geranylgeranyl-diphosphate:homogentisate geranylgeranyltransferase, EC 2.5.1.116
   Geranylgeranyl_diphosphate + Homogentisate -> CO2, carbon dioxide + Diphosphate, Pyrophosphate + 6-Geranylgeranyl-2-methylbenzene-1,4-diol  (chloroplast)
   Note: Imported from aragem model, gpr from Uniprot

18. phytyl-diphosphate:2-carboxy-1,4-naphthoquinone phytyltransferase, EC 2.5.1.130
   [PR010401] Phytyl_diphosphate + 2-Carboxy-1,4-naphthoquinone -> CO2, carbon dioxide + Diphosphate, Pyrophosphate + 2-Phytyl-1,4-naphthoquinone  (chloroplast)
   Genes: At1g60600
   Note: Evidence and GPR from Uniprot or BRENDA

Genes: At1g64970, At2g18950, At3g63410, At4g32770, At1g23360, At1g18870, At1g74710, At1g68890/At1g68900, At1g30520, At5g08740, At1g60600